Valine, leucine and isoleucine degradation in Gardnerella vaginalis
Subsystem of 2702.511 (emmamglass/bacterialvaginosis_interactions), a genome-scale metabolic model of Gardnerella vaginalis. It holds 4 reactions and 3 genes.
The model file names no subsystems; reactions are grouped by the subsystem or pathway that their identifiers have in BiGG, VMH, KEGG or MetaCyc, so a group may be only a fragment of its pathway.
Identifiers like gvh:HMPREF9231_0304 are KEGG genes, often of other species, which seem to stand in for this genome's matching genes.

reaction | equation | compartment | EC | gene rule | PMID
Propionyl-Coa Carboxylase | Propionyl-CoA + ATP + H2CO3 → D-methylmalonyl-CoA + ADP + Phosphate + H+ | cytosol | 6.4.1.3 | gvh:HMPREF9231_0304 or gvg:HMPREF0421_21230 | -
Valine Transaminase | L-Valine + 2-Oxoglutarate ⇌ 3-Methyl-2-oxobutanoate + L-Glutamate | cytosol | 2.6.1.42, 2.6.1.6 | gvh:HMPREF9231_0841 | -
Isoleucine Transaminase | L-Isoleucine + 2-Oxoglutarate ⇌ 3MOP + L-Glutamate | cytosol | 2.6.1.42 | gvh:HMPREF9231_0841 | -
BRANCHED-CHAINAMINOTRANSFERLEU-RXN | L-Leucine + 2-Oxoglutarate ⇌ 4MOP + L-Glutamate | cytosol | 2.6.1.42, 2.6.1.6, 2.6.1.67 | gvh:HMPREF9231_0841 | -

Genes: gvh:HMPREF9231_0304, gvg:HMPREF0421_21230, gvh:HMPREF9231_0841